One subsystem of SRR9221964.asm1 (Gibbons-Lab/2021_microbiome_course_data), a genome-scale metabolic model of an organism or community that the file does not name: 4 reactions and 4 genes.
The model file names no subsystems; reactions are grouped by the subsystem or pathway that their identifiers have in BiGG, VMH, KEGG or MetaCyc, so a group may be only a fragment of its pathway.

- 2 Reduced glutathione + Hydrogen peroxide => Oxidized glutathione + 2 H2O in the extracellular space. Glutathione peroxidase (EC 1.11.1.9), encoded by k141_722_31.
- 2 Reduced glutathione + Hydrogen peroxide => Oxidized glutathione + 2 H2O in the cytosol. Glutathione peridoxase (EC 1.11.1.9), encoded by k141_1272_1 or k141_186_80 or k141_722_31.
- Reduced glutathione + H2O => Cys Gly + L-Glutamate in the cytosol. Glutathione hydralase (periplasmic) (EC 3.4.19.13), encoded by k141_1125_3.
- 5-Oxoproline + ATP + 2 H2O => ADP + L-Glutamate + H+ + Phosphate in the cytosol. 5-Oxoproline amidohydrolase (ATP-hydrolysing) (ir) (EC 3.5.2.9), no gene assigned.

Subsystem: Glutathione metabolism